One subsystem of ecModel_batch (SysBioChalmers/EnzymeConstrained_humanModels), a genome-scale metabolic model of Homo sapiens: 441 reactions and 144 genes (part 1 of 2).

reaction | equation | compartment | EC | gene rule | PMID
(No1) | ATP [mitochondria] + H2O [mitochondria] + 6.6934e-07 prot_Q9BY32 [extracellular] → AMP [mitochondria] + H+ [mitochondria] + PPi [mitochondria] | several | - | ITPA | -
(No1) | ADP + H2O + 3.5935e-06 prot_P49961 → AMP + H+ + Pi | extracellular | - | ENTPD1 | -
(No1) | ATP [cytosol] + thymidine [cytosol] + 9.8503e-07 prot_P04183 [extracellular] → ADP [cytosol] + dTMP [cytosol] + H+ [cytosol] | several | - | TK1 | -
(No1) | H2O + UTP + 2.6864e-06 prot_P49961 → H+ + Pi + UDP | extracellular | - | ENTPD1 | -
(arm) | adenosine + ATP → pmet_HMR_4083 | mitochondria | - | ADK or DCK | -
(No1) | 0.00055556 prot_P55263 [extracellular] + pmet_HMR_4083 [mitochondria] → ADP [mitochondria] + AMP [mitochondria] + H+ [mitochondria] | several | - | ADK | -
(No2) | 0.00069444 prot_P27707 [extracellular] + pmet_HMR_4083 [mitochondria] → ADP [mitochondria] + AMP [mitochondria] + H+ [mitochondria] | several | - | DCK | -
(arm) | GTP + H2O → pmet_HMR_4136 | extracellular | - | DNM2 or DNM1L or EEF1A2 or DNM1 or ENTPD1 or EFL1 or EEF1A1 or GFM2 or EEF2 or GFM1 or CANT1 or TUFM or ENTPD5 or ENTPD4 or ENTPD6 | -
(No1) | pmet_HMR_4136 + 0.00015873 prot_P50570 → GDP + H+ + Pi | extracellular | - | DNM2 | -
(No2) | pmet_HMR_4136 + 0.00015873 prot_O00429 → GDP + H+ + Pi | extracellular | - | DNM1L | -
(No3) | pmet_HMR_4136 + 0.00015873 prot_Q05639 → GDP + H+ + Pi | extracellular | - | EEF1A2 | -
(No4) | pmet_HMR_4136 + 0.00015873 prot_Q05193 → GDP + H+ + Pi | extracellular | - | DNM1 | -
(No5) | 3.4336e-06 prot_P49961 + pmet_HMR_4136 → GDP + H+ + Pi | extracellular | - | ENTPD1 | -
(No6) | pmet_HMR_4136 + 0.00015873 prot_Q7Z2Z2 → GDP + H+ + Pi | extracellular | - | EFL1 | -
(No7) | pmet_HMR_4136 + 0.00015873 prot_P68104 → GDP + H+ + Pi | extracellular | - | EEF1A1 | -
(No8) | pmet_HMR_4136 + 0.00015873 prot_Q969S9 → GDP + H+ + Pi | extracellular | - | GFM2 | -
(No9) | pmet_HMR_4136 + 0.00015873 prot_P13639 → GDP + H+ + Pi | extracellular | - | EEF2 | -
(No10) | pmet_HMR_4136 + 0.00015873 prot_Q96RP9 → GDP + H+ + Pi | extracellular | - | GFM1 | -
(No11) | 1.1671e-06 prot_Q8WVQ1 + pmet_HMR_4136 → GDP + H+ + Pi | extracellular | - | CANT1 | -
(No12) | pmet_HMR_4136 + 0.00015873 prot_P49411 → GDP + H+ + Pi | extracellular | - | TUFM | -
(No13) | 7.2527e-08 prot_O75356 + pmet_HMR_4136 → GDP + H+ + Pi | extracellular | - | ENTPD5 | -
(No14) | 1.1671e-06 prot_Q9Y227 + pmet_HMR_4136 → GDP + H+ + Pi | extracellular | - | ENTPD4 | -
(No15) | 1.1671e-06 prot_O75354 + pmet_HMR_4136 → GDP + H+ + Pi | extracellular | - | ENTPD6 | -
(arm) | ATP + cytidine → pmet_HMR_4180 | cytosol | - | UCK1 or UCK2 or UCKL1 | -
(No1) | 8.6806e-05 prot_Q9HA47 [extracellular] + pmet_HMR_4180 [cytosol] → ADP [cytosol] + CMP [cytosol] + H+ [cytosol] | several | - | UCK1 | -
(No2) | 8.6806e-05 prot_Q9BZX2 [extracellular] + pmet_HMR_4180 [cytosol] → ADP [cytosol] + CMP [cytosol] + H+ [cytosol] | several | - | UCK2 | -
(No3) | 8.6806e-05 prot_Q9NWZ5 [extracellular] + pmet_HMR_4180 [cytosol] → ADP [cytosol] + CMP [cytosol] + H+ [cytosol] | several | - | UCKL1 | -
(arm) | ATP + H+ + sulfate → pmet_HMR_4185 | cytosol | - | PAPSS1 or PAPSS2 | -
(No1) | pmet_HMR_4185 [cytosol] + 6.3131e-05 prot_O43252 [extracellular] → adenylyl sulfate [cytosol] + PPi [cytosol] | several | - | PAPSS1 | -
(arm) | adenylyl sulfate + ATP → pmet_HMR_4186 | cytosol | - | PAPSS1 or PAPSS2 | -
(No1) | 6.3131e-05 prot_O43252 [extracellular] + pmet_HMR_4186 [cytosol] → ADP [cytosol] + H+ [cytosol] + PAPS [cytosol] | several | - | PAPSS1 | -
(No2) | 6.3131e-05 prot_O95340 [extracellular] + pmet_HMR_4186 [cytosol] → ADP [cytosol] + H+ [cytosol] + PAPS [cytosol] | several | - | PAPSS2 | -
(No2) | pmet_HMR_4185 [cytosol] + 6.3131e-05 prot_O95340 [extracellular] → adenylyl sulfate [cytosol] + PPi [cytosol] | several | - | PAPSS2 | -
(arm) | H2O + IDP → pmet_HMR_4342 | extracellular | - | ENTPD1 or CANT1 or ENTPD5 or ENTPD4 or ENTPD6 | -
(No1) | 3.4766e-06 prot_P49961 + pmet_HMR_4342 → H+ + IMP + Pi | extracellular | - | ENTPD1 | -
(No2) | 1.1671e-06 prot_Q8WVQ1 + pmet_HMR_4342 → H+ + IMP + Pi | extracellular | - | CANT1 | -
(No3) | 7.2527e-08 prot_O75356 + pmet_HMR_4342 → H+ + IMP + Pi | extracellular | - | ENTPD5 | -
(No4) | 1.1671e-06 prot_Q9Y227 + pmet_HMR_4342 → H+ + IMP + Pi | extracellular | - | ENTPD4 | -
(No5) | 1.1671e-06 prot_O75354 + pmet_HMR_4342 → H+ + IMP + Pi | extracellular | - | ENTPD6 | -
(No1) | ATP [mitochondria] + thymidine [mitochondria] + 9.8503e-07 prot_O00142 [extracellular] → ADP [mitochondria] + dTMP [mitochondria] + H+ [mitochondria] | several | - | TK2 | -
(No1) | ATP [mitochondria] + deoxyguanosine [mitochondria] + 9.2593e-05 prot_Q16854 [extracellular] → ADP [mitochondria] + dGMP [mitochondria] + H+ [mitochondria] | several | - | DGUOK | -
(No1) | ATP [cytosol] + deoxyadenosine [cytosol] + 1.5432e-06 prot_P00813 [extracellular] → ADP [cytosol] + dAMP [cytosol] + H+ [cytosol] | several | - | ADA | -
(No1) | 10-formyl-THF [cytosol] + GAR [cytosol] + 3.7037e-05 prot_P22102 [extracellular] → H+ [cytosol] + N-formyl-GAR [cytosol] + THF [cytosol] | several | - | GART | -
(arm) | AMP + H2O → pmet_HMR_7713 | lysosome | - | NT5C2 or NT5C3A or NT5C or NT5E or NT5C3B or NT5M | -
(No1) | 9.6117e-07 prot_P49902 [extracellular] + pmet_HMR_7713 [lysosome] → adenosine [lysosome] + Pi [lysosome] | several | - | NT5C2 | -
(No2) | 9.6117e-07 prot_Q9H0P0 [extracellular] + pmet_HMR_7713 [lysosome] → adenosine [lysosome] + Pi [lysosome] | several | - | NT5C3A | -
(No3) | 5.5556e-06 prot_Q8TCD5 [extracellular] + pmet_HMR_7713 [lysosome] → adenosine [lysosome] + Pi [lysosome] | several | - | NT5C | -
(No4) | 9.6117e-07 prot_P21589 [extracellular] + pmet_HMR_7713 [lysosome] → adenosine [lysosome] + Pi [lysosome] | several | - | NT5E | -
(No5) | 9.6117e-07 prot_Q969T7 [extracellular] + pmet_HMR_7713 [lysosome] → adenosine [lysosome] + Pi [lysosome] | several | - | NT5C3B | -
(No6) | 5.5556e-06 prot_Q9NPB1 [extracellular] + pmet_HMR_7713 [lysosome] → adenosine [lysosome] + Pi [lysosome] | several | - | NT5M | -
(arm) | H2O + UMP → pmet_HMR_7716 | lysosome | - | NT5C2 or NT5C3A or NT5C or NT5E or NT5C3B or NT5M | -
(No1) | 9.6117e-07 prot_P49902 [extracellular] + pmet_HMR_7716 [lysosome] → Pi [lysosome] + uridine [lysosome] | several | - | NT5C2 | -
(No2) | 9.6117e-07 prot_Q9H0P0 [extracellular] + pmet_HMR_7716 [lysosome] → Pi [lysosome] + uridine [lysosome] | several | - | NT5C3A | -
(No3) | 2.8607e-07 prot_Q8TCD5 [extracellular] + pmet_HMR_7716 [lysosome] → Pi [lysosome] + uridine [lysosome] | several | - | NT5C | -
(No4) | 9.6117e-07 prot_P21589 [extracellular] + pmet_HMR_7716 [lysosome] → Pi [lysosome] + uridine [lysosome] | several | - | NT5E | -
(No5) | 9.6117e-07 prot_Q969T7 [extracellular] + pmet_HMR_7716 [lysosome] → Pi [lysosome] + uridine [lysosome] | several | - | NT5C3B | -
(No6) | 2.8607e-07 prot_Q9NPB1 [extracellular] + pmet_HMR_7716 [lysosome] → Pi [lysosome] + uridine [lysosome] | several | - | NT5M | -
(arm) | CMP + H2O → pmet_HMR_7721 | lysosome | - | NT5C2 or NT5C3A or NT5C or NT5E or NT5C3B or NT5M | -
(No1) | 9.6117e-07 prot_P49902 [extracellular] + pmet_HMR_7721 [lysosome] → cytidine [lysosome] + Pi [lysosome] | several | - | NT5C2 | -
(No2) | 9.6117e-07 prot_Q9H0P0 [extracellular] + pmet_HMR_7721 [lysosome] → cytidine [lysosome] + Pi [lysosome] | several | - | NT5C3A | -
(No3) | 2.8607e-07 prot_Q8TCD5 [extracellular] + pmet_HMR_7721 [lysosome] → cytidine [lysosome] + Pi [lysosome] | several | - | NT5C | -
(No4) | 9.6117e-07 prot_P21589 [extracellular] + pmet_HMR_7721 [lysosome] → cytidine [lysosome] + Pi [lysosome] | several | - | NT5E | -
(No5) | 9.6117e-07 prot_Q969T7 [extracellular] + pmet_HMR_7721 [lysosome] → cytidine [lysosome] + Pi [lysosome] | several | - | NT5C3B | -
(No6) | 2.8607e-07 prot_Q9NPB1 [extracellular] + pmet_HMR_7721 [lysosome] → cytidine [lysosome] + Pi [lysosome] | several | - | NT5M | -
(arm) | dTMP + H2O → pmet_HMR_7725 | lysosome | - | NT5C2 or NT5C3A or NT5C or NT5E or NT5C3B or NT5M | -
(No1) | 9.6117e-07 prot_P49902 [extracellular] + pmet_HMR_7725 [lysosome] → Pi [lysosome] + thymidine [lysosome] | several | - | NT5C2 | -
(No2) | 9.6117e-07 prot_Q9H0P0 [extracellular] + pmet_HMR_7725 [lysosome] → Pi [lysosome] + thymidine [lysosome] | several | - | NT5C3A | -
(No3) | 4.5687e-05 prot_Q8TCD5 [extracellular] + pmet_HMR_7725 [lysosome] → Pi [lysosome] + thymidine [lysosome] | several | - | NT5C | -
(No4) | 9.6117e-07 prot_P21589 [extracellular] + pmet_HMR_7725 [lysosome] → Pi [lysosome] + thymidine [lysosome] | several | - | NT5E | -
(No5) | 9.6117e-07 prot_Q969T7 [extracellular] + pmet_HMR_7725 [lysosome] → Pi [lysosome] + thymidine [lysosome] | several | - | NT5C3B | -
(No6) | 4.5687e-05 prot_Q9NPB1 [extracellular] + pmet_HMR_7725 [lysosome] → Pi [lysosome] + thymidine [lysosome] | several | - | NT5M | -
(arm) | GMP + H2O → pmet_HMR_7728 | lysosome | - | NT5C2 or NT5C3A or NT5C or NT5E or NT5C3B or NT5M | -
(No1) | 9.6117e-07 prot_P49902 [extracellular] + pmet_HMR_7728 [lysosome] → guanosine [lysosome] + Pi [lysosome] | several | - | NT5C2 | -
(No2) | 9.6117e-07 prot_Q9H0P0 [extracellular] + pmet_HMR_7728 [lysosome] → guanosine [lysosome] + Pi [lysosome] | several | - | NT5C3A | -
(No3) | 2.8607e-07 prot_Q8TCD5 [extracellular] + pmet_HMR_7728 [lysosome] → guanosine [lysosome] + Pi [lysosome] | several | - | NT5C | -
(No4) | 9.6117e-07 prot_P21589 [extracellular] + pmet_HMR_7728 [lysosome] → guanosine [lysosome] + Pi [lysosome] | several | - | NT5E | -
(No5) | 9.6117e-07 prot_Q969T7 [extracellular] + pmet_HMR_7728 [lysosome] → guanosine [lysosome] + Pi [lysosome] | several | - | NT5C3B | -
(No6) | 2.8607e-07 prot_Q9NPB1 [extracellular] + pmet_HMR_7728 [lysosome] → guanosine [lysosome] + Pi [lysosome] | several | - | NT5M | -
(No1) | ADP [mitochondria] + GDP [mitochondria] + 2.3742e-06 prot_Q9UIJ7 [extracellular] → AMP [mitochondria] + GTP [mitochondria] | several | - | AK3 | -
(No1) | 2 UDP [cytosol] + 1.4775e-06 prot_P30085 [extracellular] → UMP [cytosol] + UTP [cytosol] | several | - | CMPK1 | -
(reversible) (No1) | CTP [cytosol] + UMP [cytosol] + 1.4775e-06 prot_P30085 [extracellular] → CDP [cytosol] + UDP [cytosol] | several | - | CMPK1 | -
(No1) | CDP [cytosol] + GDP [cytosol] + 7.3099e-06 prot_P30085 [extracellular] → CMP [cytosol] + GTP [cytosol] | several | - | CMPK1 | -
(No1) | ADP [cytosol] + CDP [cytosol] + 1.4775e-06 prot_P30085 [extracellular] → ATP [cytosol] + CMP [cytosol] | several | - | CMPK1 | -
(arm) | 0.18 ADP + 0.3 CDP + 0.34 GDP + 0.18 UDP → pmet_HMR_7162 | cytosol | - | (POLR3G or POLR3GL) and (PAPOLA or PAPOLG or TENT2) and (TUT7 or TUT4 or TUT1) and (ENSG00000181222 or ENSG00000284832) and (POLR3E or ENSG00000284282) and (POLR1H or ENSG00000206502 or ENSG00000224859 or ENSG00000233795 or ENSG00000235176 or ENSG00000235443 or ENSG00000236808 or ENSG00000236949) and POLR2J and POLR3B and POLR2B and POLR1A and POLR2E and POLRMT and POLR2F and POLR3H and POLR2C and POLR2I and MTPAP and POLR1B and POLR3F and POLR1E and POLR2D and POLR2K and POLR3A and POLR3K and POLR2H and POLR2G and POLR3D and POLR1C and POLR2L and POLR3C and ENSG00000186184 | -
(No1) | 0.0015432 prot_O15318 [extracellular] + pmet_HMR_7162 [cytosol] → Pi [cytosol] + RNA [cytosol] | several | - | POLR3G | -
(arm) | H2O + RNA → pmet_HMR_7164 | cytosol | - | (RAD1 and RAD9A) or ENSG00000164053 or TREX2 or TREX1 | -
(No1) | 0.0010643 prot_O60671 [extracellular] + 0.0010643 prot_Q99638 [extracellular] + pmet_HMR_7164 [cytosol] → 0.18 AMP [cytosol] + 0.3 CMP [cytosol] + 0.34 GMP [cytosol] + 0.18 UMP [cytosol] | several | - | RAD1 and RAD9A | -
(reversible) (No1) | UMP [cytosol] + UTP [cytosol] + 1.4775e-06 prot_P30085 [extracellular] → 2 UDP [cytosol] | several | - | CMPK1 | -
(reversible) (No1) | GTP [cytosol] + UMP [cytosol] + 1.4775e-06 prot_P30085 [extracellular] → GDP [cytosol] + UDP [cytosol] | several | - | CMPK1 | -
(reversible) (No1) | dATP [cytosol] + UMP [cytosol] + 1.4775e-06 prot_P30085 [extracellular] → dADP [cytosol] + UDP [cytosol] | several | - | CMPK1 | -
(No1) | dADP [cytosol] + UDP [cytosol] + 1.4775e-06 prot_P30085 [extracellular] → dATP [cytosol] + UMP [cytosol] | several | - | CMPK1 | -
(arm) | 0.3 dATP + 0.2 dCTP + 0.2 dGTP + 0.3 dTTP → pmet_HMR_7160 | cytosol | - | (POLE4 and POLE3) or (POLD1 and POLD3 and POLD2 and POLD4) or (POLA2 and POLA1) or (POLA2 and POLD1 and POLD3 and POLE2 and POLA1 and POLD2 and POLE4 and POLE3 and POLD4 and POLE) or REV3L or POLQ or POLB or POLI or RFC5 or TENT4A or POLK or POLM or MYBBP1A or POLG or POLL or POLH or POLG2 | -
(No1) | pmet_HMR_7160 [cytosol] + 0.0067751 prot_Q9NR33 [extracellular] + 0.0067751 prot_Q9NRF9 [extracellular] → DNA [cytosol] + PPi [cytosol] | several | - | POLE4 and POLE3 | -
(arm) | DNA + H2O → pmet_HMR_7163 | cytosol | - | (RAD1 and RAD9A) or ENSG00000164053 or TREX2 or TREX1 | -
(No1) | pmet_HMR_7163 [cytosol] + 0.0010643 prot_O60671 [extracellular] + 0.0010643 prot_Q99638 [extracellular] → 0.3 dAMP [cytosol] + 0.2 dCMP [cytosol] + 0.2 dGMP [cytosol] + 0.3 dTMP [cytosol] | several | - | RAD1 and RAD9A | -
(No1) | dCMP [cytosol] + H2O [cytosol] + 2.8935e-07 prot_P32321 [extracellular] → dUMP [cytosol] + NH3 [cytosol] | several | - | DCTD | -
(reversible) (No1) | ATP [cytosol] + dUMP [cytosol] + 5.787e-05 prot_P23919 [extracellular] → ADP [cytosol] + dUDP [cytosol] | several | - | DTYMK | -
(No1) | dUDP [cytosol] + H2O [cytosol] + 4.2735e-06 prot_P33316 [extracellular] → dUMP [cytosol] + H+ [cytosol] + Pi [cytosol] | several | - | DUT | -
(No1) | ADP [cytosol] + dUDP [cytosol] + 5.787e-05 prot_P23919 [extracellular] → ATP [cytosol] + dUMP [cytosol] | several | - | DTYMK | -
(reversible) (No1) | dCMP [cytosol] + dGTP [cytosol] + 3.8052e-06 prot_P30085 [extracellular] → dCDP [cytosol] + dGDP [cytosol] | several | - | CMPK1 | -
(No1) | dCDP [cytosol] + H2O [cytosol] + 2.9869e-05 prot_Q9H773 [extracellular] → dCMP [cytosol] + H+ [cytosol] + Pi [cytosol] | several | - | DCTPP1 | -
(reversible) (No1) | dCMP [cytosol] + dCTP [cytosol] + 3.8052e-06 prot_P30085 [extracellular] → 2 dCDP [cytosol] | several | - | CMPK1 | -
(No1) | dCDP [cytosol] + UDP [cytosol] + 1.4775e-06 prot_P30085 [extracellular] → dCTP [cytosol] + UMP [cytosol] | several | - | CMPK1 | -
(reversible) (No1) | dCTP [cytosol] + UMP [cytosol] + 1.4775e-06 prot_P30085 [extracellular] → dCDP [cytosol] + UDP [cytosol] | several | - | CMPK1 | -
(No1) | dCDP [cytosol] + dGDP [cytosol] + 1.4775e-06 prot_P30085 [extracellular] → dCMP [cytosol] + dGTP [cytosol] | several | - | CMPK1 | -
(reversible) (No1) | dATP [cytosol] + dCMP [cytosol] + 3.8052e-06 prot_P30085 [extracellular] → dADP [cytosol] + dCDP [cytosol] | several | - | CMPK1 | -
(No1) | dADP [cytosol] + dCDP [cytosol] + 1.4775e-06 prot_P30085 [extracellular] → dATP [cytosol] + dCMP [cytosol] | several | - | CMPK1 | -
(reversible) (No1) | CMP [cytosol] + dATP [cytosol] + 2.1368e-06 prot_P30085 [extracellular] → CDP [cytosol] + dADP [cytosol] | several | - | CMPK1 | -
(No1) | CDP [cytosol] + UDP [cytosol] + 1.4775e-06 prot_P30085 [extracellular] → CTP [cytosol] + UMP [cytosol] | several | - | CMPK1 | -
(arm) | 0.18 ATP + 0.3 CTP + 0.34 GTP + 0.18 UTP → pmet_HMR_7161 | cytosol | - | (POLR3G or POLR3GL) and (PAPOLA or PAPOLG or TENT2) and (TUT7 or TUT4 or TUT1) and (ENSG00000181222 or ENSG00000284832) and (POLR3E or ENSG00000284282) and (POLR1H or ENSG00000206502 or ENSG00000224859 or ENSG00000233795 or ENSG00000235176 or ENSG00000235443 or ENSG00000236808 or ENSG00000236949) and POLR2J and POLR3B and POLR2B and POLR1A and POLR2E and POLRMT and POLR2F and POLR3H and POLR2C and POLR2I and MTPAP and POLR1B and POLR3F and POLR1E and POLR2D and POLR2K and POLR3A and POLR3K and POLR2H and POLR2G and POLR3D and POLR1C and POLR2L and POLR3C and ENSG00000186184 | -
(No1) | pmet_HMR_7161 [cytosol] + 9.2764e-07 prot_O15318 [extracellular] → PPi [cytosol] + RNA [cytosol] | several | - | POLR3G | -
(No2) | pmet_HMR_7161 [cytosol] + 0.00051546 prot_P51003 [extracellular] + 0.00051546 prot_Q9BT43 [extracellular] → PPi [cytosol] + RNA [cytosol] | several | - | POLR3GL and PAPOLA | -
(No3) | pmet_HMR_7161 [cytosol] + 0.00051546 prot_Q9BWT3 [extracellular] → PPi [cytosol] + RNA [cytosol] | several | - | PAPOLG | -
(No4) | pmet_HMR_7161 [cytosol] + 0.00051546 prot_Q5VYS8 [extracellular] + 0.00051546 prot_Q6PIY7 [extracellular] → PPi [cytosol] + RNA [cytosol] | several | - | TENT2 and TUT7 | -
(No5) | pmet_HMR_7161 [cytosol] + 0.091174 prot_Q5TAX3 [extracellular] → PPi [cytosol] + RNA [cytosol] | several | - | TUT4 | -
(No6) | pmet_HMR_7161 [cytosol] + 9.2764e-07 prot_P24928 [extracellular] + 9.2764e-07 prot_Q9H6E5 [extracellular] → PPi [cytosol] + RNA [cytosol] | several | - | TUT1 and ENSG00000181222 | -
(No7) | pmet_HMR_7161 [cytosol] + 9.2764e-07 prot_Q9NVU0 [extracellular] → PPi [cytosol] + RNA [cytosol] | several | - | POLR3E | -
(No8) | pmet_HMR_7161 [cytosol] + 9.2764e-07 prot_Q9P1U0 [extracellular] → PPi [cytosol] + RNA [cytosol] | several | - | POLR1H | -
(No9) | 9.2764e-07 prot_Q9Y535 [extracellular] + pmet_HMR_7161 [cytosol] + 9.2764e-07 prot_O00411 [extracellular] + 9.2764e-07 prot_O14802 [extracellular] + 9.2764e-07 prot_O15160 [extracellular] + 9.2764e-07 prot_O15514 [extracellular] + 9.2764e-07 prot_O95602 [extracellular] + 9.2764e-07 prot_P05423 [extracellular] + 9.2764e-07 prot_P19387 [extracellular] + 9.2764e-07 prot_P19388 [extracellular] + 9.2764e-07 prot_P30876 [extracellular] + 9.2764e-07 prot_P36954 [extracellular] + 9.2764e-07 prot_P52434 [extracellular] + 9.2764e-07 prot_P52435 [extracellular] + 9.2764e-07 prot_P53803 [extracellular] + 9.2764e-07 prot_P61218 [extracellular] + 9.2764e-07 prot_P62487 [extracellular] + 9.2764e-07 prot_P62875 [extracellular] + 9.2764e-07 prot_Q9BUI4 [extracellular] + 9.2764e-07 prot_Q9GZS1 [extracellular] + 9.2764e-07 prot_Q9H1D9 [extracellular] + 9.2764e-07 prot_Q9H9Y6 [extracellular] + 9.2764e-07 prot_Q9NVV4 [extracellular] + 9.2764e-07 prot_Q9NW08 [extracellular] + 9.2764e-07 prot_Q9Y2Y1 [extracellular] → PPi [cytosol] + RNA [cytosol] | several | - | - | -
(reversible) (No1) | CTP [cytosol] + dCMP [cytosol] + 3.8052e-06 prot_P30085 [extracellular] → CDP [cytosol] + dCDP [cytosol] | several | - | CMPK1 | -
(No1) | CDP [cytosol] + dGDP [cytosol] + 1.4775e-06 prot_P30085 [extracellular] → CMP [cytosol] + dGTP [cytosol] | several | - | CMPK1 | -
(reversible) (No1) | dGTP [cytosol] + UMP [cytosol] + 1.4775e-06 prot_P30085 [extracellular] → dGDP [cytosol] + UDP [cytosol] | several | - | CMPK1 | -
(No1) | dGDP [cytosol] + UDP [cytosol] + 1.4775e-06 prot_P30085 [extracellular] → dGTP [cytosol] + UMP [cytosol] | several | - | CMPK1 | -
(reversible) (No1) | CMP [cytosol] + dGTP [cytosol] + 2.1368e-06 prot_P30085 [extracellular] → CDP [cytosol] + dGDP [cytosol] | several | - | CMPK1 | -
(No1) | CDP [cytosol] + dCDP [cytosol] + 1.4775e-06 prot_P30085 [extracellular] → CTP [cytosol] + dCMP [cytosol] | several | - | CMPK1 | -
(reversible) (No1) | CMP [cytosol] + CTP [cytosol] + 2.1368e-06 prot_P30085 [extracellular] → 2 CDP [cytosol] | several | - | CMPK1 | -
(No1) | 2 CDP [cytosol] + 1.4775e-06 prot_P30085 [extracellular] → CMP [cytosol] + CTP [cytosol] | several | - | CMPK1 | -
(No1) | CDP [cytosol] + UDP [cytosol] + 1.4775e-06 prot_P30085 [extracellular] → CMP [cytosol] + UTP [cytosol] | several | - | CMPK1 | -
(reversible) (No1) | dCMP [cytosol] + UTP [cytosol] + 3.8052e-06 prot_P30085 [extracellular] → dCDP [cytosol] + UDP [cytosol] | several | - | CMPK1 | -
(No1) | 2 dCDP [cytosol] + 1.4775e-06 prot_P30085 [extracellular] → dCMP [cytosol] + dCTP [cytosol] | several | - | CMPK1 | -
(reversible) (No1) | CMP [cytosol] + dCTP [cytosol] + 2.1368e-06 prot_P30085 [extracellular] → CDP [cytosol] + dCDP [cytosol] | several | - | CMPK1 | -
(No1) | CDP [cytosol] + dADP [cytosol] + 1.4775e-06 prot_P30085 [extracellular] → CMP [cytosol] + dATP [cytosol] | several | - | CMPK1 | -
(No1) | CDP [cytosol] + dCDP [cytosol] + 1.4775e-06 prot_P30085 [extracellular] → CMP [cytosol] + dCTP [cytosol] | several | - | CMPK1 | -
(No1) | dCDP [cytosol] + UDP [cytosol] + 1.4775e-06 prot_P30085 [extracellular] → dCMP [cytosol] + UTP [cytosol] | several | - | CMPK1 | -
(reversible) (No1) | CMP [cytosol] + UTP [cytosol] + 2.1368e-06 prot_P30085 [extracellular] → CDP [cytosol] + UDP [cytosol] | several | - | CMPK1 | -
(No2) | pmet_HMR_7163 [cytosol] + 0.0010643 prot_Q8WXE1 [extracellular] → 0.3 dAMP [cytosol] + 0.2 dCMP [cytosol] + 0.2 dGMP [cytosol] + 0.3 dTMP [cytosol] | several | - | ENSG00000164053 | -
(No3) | pmet_HMR_7163 [cytosol] + 0.0010643 prot_Q9BQ50 [extracellular] → 0.3 dAMP [cytosol] + 0.2 dCMP [cytosol] + 0.2 dGMP [cytosol] + 0.3 dTMP [cytosol] | several | - | TREX2 | -
(No4) | pmet_HMR_7163 [cytosol] + 0.0010643 prot_Q9NSU2 [extracellular] → 0.3 dAMP [cytosol] + 0.2 dCMP [cytosol] + 0.2 dGMP [cytosol] + 0.3 dTMP [cytosol] | several | - | TREX1 | -
(No2) | pmet_HMR_7160 [cytosol] + 0.0067751 prot_P28340 [extracellular] + 0.0067751 prot_P49005 [extracellular] + 0.0067751 prot_Q15054 [extracellular] + 0.0067751 prot_Q9HCU8 [extracellular] → DNA [cytosol] + PPi [cytosol] | several | - | POLD1 and POLD3 and POLD2 and POLD4 | -
(No3) | pmet_HMR_7160 [cytosol] + 0.0067751 prot_P09884 [extracellular] + 0.0067751 prot_Q14181 [extracellular] → DNA [cytosol] + PPi [cytosol] | several | - | POLA2 and POLA1 | -
(No4) | pmet_HMR_7160 [cytosol] + 0.0067751 prot_Q9NR33 [extracellular] + 0.0067751 prot_Q9NRF9 [extracellular] + 0.0067751 prot_P28340 [extracellular] + 0.0067751 prot_P49005 [extracellular] + 0.0067751 prot_Q15054 [extracellular] + 0.0067751 prot_Q9HCU8 [extracellular] + 0.0067751 prot_P09884 [extracellular] + 0.0067751 prot_Q14181 [extracellular] + 0.0067751 prot_P56282 [extracellular] + 0.0067751 prot_Q07864 [extracellular] → DNA [cytosol] + PPi [cytosol] | several | - | POLA2 and POLD1 and POLD3 and POLE2 and POLA1 and POLD2 and POLE4 and POLE3 and POLD4 and POLE | -
(No5) | pmet_HMR_7160 [cytosol] + 0.0067751 prot_O60673 [extracellular] → DNA [cytosol] + PPi [cytosol] | several | - | REV3L | -
(No6) | pmet_HMR_7160 [cytosol] + 0.0067751 prot_O75417 [extracellular] → DNA [cytosol] + PPi [cytosol] | several | - | POLQ | -
(No7) | pmet_HMR_7160 [cytosol] + 0.0067751 prot_P06746 [extracellular] → DNA [cytosol] + PPi [cytosol] | several | - | POLB | -
(No8) | pmet_HMR_7160 [cytosol] + 0.0067751 prot_Q9UNA4 [extracellular] → DNA [cytosol] + PPi [cytosol] | several | - | POLI | -
(No9) | pmet_HMR_7160 [cytosol] + 0.0067751 prot_P40937 [extracellular] → DNA [cytosol] + PPi [cytosol] | several | - | RFC5 | -
(No10) | pmet_HMR_7160 [cytosol] + 0.0015432 prot_Q5XG87 [extracellular] → DNA [cytosol] + PPi [cytosol] | several | - | TENT4A | -
(No11) | pmet_HMR_7160 [cytosol] + 0.0067751 prot_Q9UBT6 [extracellular] → DNA [cytosol] + PPi [cytosol] | several | - | POLK | -
(No12) | pmet_HMR_7160 [cytosol] + 0.0067751 prot_Q9NP87 [extracellular] → DNA [cytosol] + PPi [cytosol] | several | - | POLM | -
(No13) | pmet_HMR_7160 [cytosol] + 0.0067751 prot_Q9BQG0 [extracellular] → DNA [cytosol] + PPi [cytosol] | several | - | MYBBP1A | -
(No14) | pmet_HMR_7160 [cytosol] + 0.0067751 prot_P54098 [extracellular] → DNA [cytosol] + PPi [cytosol] | several | - | POLG | -
(No15) | pmet_HMR_7160 [cytosol] + 0.0067751 prot_Q9UGP5 [extracellular] → DNA [cytosol] + PPi [cytosol] | several | - | POLL | -
(No16) | pmet_HMR_7160 [cytosol] + 0.0067751 prot_Q9Y253 [extracellular] → DNA [cytosol] + PPi [cytosol] | several | - | POLH | -
(No17) | pmet_HMR_7160 [cytosol] + 0.0067751 prot_Q9UHN1 [extracellular] → DNA [cytosol] + PPi [cytosol] | several | - | POLG2 | -
(No2) | 0.0010643 prot_Q8WXE1 [extracellular] + pmet_HMR_7164 [cytosol] → 0.18 AMP [cytosol] + 0.3 CMP [cytosol] + 0.34 GMP [cytosol] + 0.18 UMP [cytosol] | several | - | ENSG00000164053 | -
(No3) | 0.0010643 prot_Q9BQ50 [extracellular] + pmet_HMR_7164 [cytosol] → 0.18 AMP [cytosol] + 0.3 CMP [cytosol] + 0.34 GMP [cytosol] + 0.18 UMP [cytosol] | several | - | TREX2 | -
(No4) | 0.0010643 prot_Q9NSU2 [extracellular] + pmet_HMR_7164 [cytosol] → 0.18 AMP [cytosol] + 0.3 CMP [cytosol] + 0.34 GMP [cytosol] + 0.18 UMP [cytosol] | several | - | TREX1 | -
(No2) | 0.0015432 prot_P51003 [extracellular] + 0.0015432 prot_Q9BT43 [extracellular] + pmet_HMR_7162 [cytosol] → Pi [cytosol] + RNA [cytosol] | several | - | POLR3GL and PAPOLA | -
(No3) | 0.0015432 prot_Q9BWT3 [extracellular] + pmet_HMR_7162 [cytosol] → Pi [cytosol] + RNA [cytosol] | several | - | PAPOLG | -
(No4) | 0.0015432 prot_Q5VYS8 [extracellular] + 0.0015432 prot_Q6PIY7 [extracellular] + pmet_HMR_7162 [cytosol] → Pi [cytosol] + RNA [cytosol] | several | - | TENT2 and TUT7 | -
(No5) | 0.30391 prot_Q5TAX3 [extracellular] + pmet_HMR_7162 [cytosol] → Pi [cytosol] + RNA [cytosol] | several | - | TUT4 | -
(No6) | 0.0015432 prot_P24928 [extracellular] + 0.0015432 prot_Q9H6E5 [extracellular] + pmet_HMR_7162 [cytosol] → Pi [cytosol] + RNA [cytosol] | several | - | TUT1 and ENSG00000181222 | -
(No7) | 0.0015432 prot_Q9NVU0 [extracellular] + pmet_HMR_7162 [cytosol] → Pi [cytosol] + RNA [cytosol] | several | - | POLR3E | -
(No8) | 0.0015432 prot_Q9P1U0 [extracellular] + pmet_HMR_7162 [cytosol] → Pi [cytosol] + RNA [cytosol] | several | - | POLR1H | -
(No9) | 0.0015432 prot_Q9Y535 [extracellular] + 0.0015432 prot_O00411 [extracellular] + 0.0015432 prot_O14802 [extracellular] + 0.0015432 prot_O15160 [extracellular] + 0.0015432 prot_O15514 [extracellular] + 0.0015432 prot_O95602 [extracellular] + 0.0015432 prot_P05423 [extracellular] + 0.0015432 prot_P19387 [extracellular] + 0.0015432 prot_P19388 [extracellular] + 0.0015432 prot_P30876 [extracellular] + 0.0015432 prot_P36954 [extracellular] + 0.0015432 prot_P52434 [extracellular] + 0.0015432 prot_P52435 [extracellular] + 0.0015432 prot_P53803 [extracellular] + 0.0015432 prot_P61218 [extracellular] + 0.0015432 prot_P62487 [extracellular] + 0.0015432 prot_P62875 [extracellular] + 0.0015432 prot_Q9BUI4 [extracellular] + 0.0015432 prot_Q9GZS1 [extracellular] + 0.0015432 prot_Q9H1D9 [extracellular] + 0.0015432 prot_Q9H9Y6 [extracellular] + 0.0015432 prot_Q9NVV4 [extracellular] + 0.0015432 prot_Q9NW08 [extracellular] + 0.0015432 prot_Q9Y2Y1 [extracellular] + pmet_HMR_7162 [cytosol] → Pi [cytosol] + RNA [cytosol] | several | - | - | -
(No1) | 2 UDP [nucleus] + 1.4775e-06 prot_P30085 [extracellular] → UMP [nucleus] + UTP [nucleus] | several | - | CMPK1 | -
(reversible) (No1) | CTP [nucleus] + UMP [nucleus] + 1.4775e-06 prot_P30085 [extracellular] → CDP [nucleus] + UDP [nucleus] | several | - | CMPK1 | -
(No1) | CDP [nucleus] + UDP [nucleus] + 1.4775e-06 prot_P30085 [extracellular] → CTP [nucleus] + UMP [nucleus] | several | - | CMPK1 | -
(arm) | ADP + CTP → pmet_HMR_7885 | nucleus | - | NME1-NME2 or NME1 or NME2 | -
(No1) | 1.213e-06 prot_P15531 [extracellular] + pmet_HMR_7885 [nucleus] → ATP [nucleus] + CDP [nucleus] | several | - | NME1 | -
(No1) | CDP [nucleus] + dGDP [nucleus] + 1.4775e-06 prot_P30085 [extracellular] → CMP [nucleus] + dGTP [nucleus] | several | - | CMPK1 | -
(arm) | ADP + dGTP → pmet_HMR_7888 | nucleus | - | NME1-NME2 or NME1 or NME2 | -
(No1) | 1.9841e-07 prot_P15531 [extracellular] + pmet_HMR_7888 [nucleus] → ATP [nucleus] + dGDP [nucleus] | several | - | NME1 | -
(No1) | dGDP [nucleus] + UDP [nucleus] + 1.4775e-06 prot_P30085 [extracellular] → dGTP [nucleus] + UMP [nucleus] | several | - | CMPK1 | -
(reversible) (No1) | dGTP [nucleus] + UMP [nucleus] + 1.4775e-06 prot_P30085 [extracellular] → dGDP [nucleus] + UDP [nucleus] | several | - | CMPK1 | -
(No1) | dCDP [nucleus] + dGDP [nucleus] + 1.4775e-06 prot_P30085 [extracellular] → dCMP [nucleus] + dGTP [nucleus] | several | - | CMPK1 | -
(No1) | ADP [nucleus] + dCMP [nucleus] + H+ [nucleus] + 8.5208e-05 prot_P27707 [extracellular] → ATP [nucleus] + deoxycytidine [nucleus] | several | - | DCK | -
(reversible) (No1) | ATP [nucleus] + deoxycytidine [nucleus] + 0.00069444 prot_P27707 [extracellular] → ADP [nucleus] + dCMP [nucleus] + H+ [nucleus] | several | - | DCK | -
(No1) | dCMP [nucleus] + H+ [nucleus] + UDP [nucleus] + 8.5208e-05 prot_P27707 [extracellular] → deoxycytidine [nucleus] + UTP [nucleus] | several | - | DCK | -
(reversible) (No1) | deoxycytidine [nucleus] + UTP [nucleus] + 0.0015518 prot_P27707 [extracellular] → dCMP [nucleus] + H+ [nucleus] + UDP [nucleus] | several | - | DCK | -
(reversible) (No1) | dCMP [nucleus] + dGTP [nucleus] + 3.8052e-06 prot_P30085 [extracellular] → dCDP [nucleus] + dGDP [nucleus] | several | - | CMPK1 | -
(No1) | dCDP [nucleus] + UDP [nucleus] + 1.4775e-06 prot_P30085 [extracellular] → dCTP [nucleus] + UMP [nucleus] | several | - | CMPK1 | -
(arm) | ADP + dCTP → pmet_HMR_7891 | nucleus | - | NME1-NME2 or NME1 or NME2 | -
(No1) | 1.9841e-07 prot_P15531 [extracellular] + pmet_HMR_7891 [nucleus] → ATP [nucleus] + dCDP [nucleus] | several | - | NME1 | -
(No1) | 2 dCDP [nucleus] + 1.4775e-06 prot_P30085 [extracellular] → dCMP [nucleus] + dCTP [nucleus] | several | - | CMPK1 | -
(reversible) (No1) | dCMP [nucleus] + dCTP [nucleus] + 3.8052e-06 prot_P30085 [extracellular] → 2 dCDP [nucleus] | several | - | CMPK1 | -
(No1) | dADP [nucleus] + dCDP [nucleus] + 1.4775e-06 prot_P30085 [extracellular] → dATP [nucleus] + dCMP [nucleus] | several | - | CMPK1 | -
(arm) | ADP + dATP → pmet_HMR_7892 | nucleus | - | NME1-NME2 or NME1 or NME2 | -
(No1) | 1.9841e-07 prot_P15531 [extracellular] + pmet_HMR_7892 [nucleus] → ATP [nucleus] + dADP [nucleus] | several | - | NME1 | -
(No1) | dADP [nucleus] + UDP [nucleus] + 1.4775e-06 prot_P30085 [extracellular] → dATP [nucleus] + UMP [nucleus] | several | - | CMPK1 | -
(reversible) (No1) | dATP [nucleus] + UMP [nucleus] + 1.4775e-06 prot_P30085 [extracellular] → dADP [nucleus] + UDP [nucleus] | several | - | CMPK1 | -
(No1) | CDP [nucleus] + dADP [nucleus] + 1.4775e-06 prot_P30085 [extracellular] → CMP [nucleus] + dATP [nucleus] | several | - | CMPK1 | -
(reversible) (No1) | dATP [nucleus] + dCMP [nucleus] + 3.8052e-06 prot_P30085 [extracellular] → dADP [nucleus] + dCDP [nucleus] | several | - | CMPK1 | -
(reversible) (arm) | ATP + dADP → pmet_HMR_7892_REV | nucleus | - | NME1-NME2 or NME1 or NME2 | -
(reversible) (No1) | 1.0522e-06 prot_P15531 [extracellular] + pmet_HMR_7892_REV [nucleus] → ADP [nucleus] + dATP [nucleus] | several | - | NME1 | -
(reversible) (No1) | CMP [nucleus] + dATP [nucleus] + 2.1368e-06 prot_P30085 [extracellular] → CDP [nucleus] + dADP [nucleus] | several | - | CMPK1 | -
(No1) | ADP [nucleus] + CDP [nucleus] + 1.4775e-06 prot_P30085 [extracellular] → ATP [nucleus] + CMP [nucleus] | several | - | CMPK1 | -
(No1) | CDP [nucleus] + dCDP [nucleus] + 1.4775e-06 prot_P30085 [extracellular] → CTP [nucleus] + dCMP [nucleus] | several | - | CMPK1 | -
(reversible) (No1) | CTP [nucleus] + dCMP [nucleus] + 3.8052e-06 prot_P30085 [extracellular] → CDP [nucleus] + dCDP [nucleus] | several | - | CMPK1 | -
(No1) | CDP [nucleus] + GDP [nucleus] + 7.3099e-06 prot_P30085 [extracellular] → CMP [nucleus] + GTP [nucleus] | several | - | CMPK1 | -
(No1) | 2 CDP [nucleus] + 1.4775e-06 prot_P30085 [extracellular] → CMP [nucleus] + CTP [nucleus] | several | - | CMPK1 | -
(reversible) (No1) | CMP [nucleus] + CTP [nucleus] + 2.1368e-06 prot_P30085 [extracellular] → 2 CDP [nucleus] | several | - | CMPK1 | -
(No1) | CDP [nucleus] + UDP [nucleus] + 1.4775e-06 prot_P30085 [extracellular] → CMP [nucleus] + UTP [nucleus] | several | - | CMPK1 | -
(arm) | ADP + UTP → pmet_HMR_7884 | nucleus | - | NME1-NME2 or NME1 or NME2 | -
(No1) | 1.9841e-07 prot_P15531 [extracellular] + pmet_HMR_7884 [nucleus] → ATP [nucleus] + UDP [nucleus] | several | - | NME1 | -
(No2) | 1.9841e-07 prot_P22392 [extracellular] + pmet_HMR_7884 [nucleus] → ATP [nucleus] + UDP [nucleus] | several | - | NME2 | -
(reversible) (No1) | UMP [nucleus] + UTP [nucleus] + 1.4775e-06 prot_P30085 [extracellular] → 2 UDP [nucleus] | several | - | CMPK1 | -
(reversible) (No1) | dCMP [nucleus] + UTP [nucleus] + 3.8052e-06 prot_P30085 [extracellular] → dCDP [nucleus] + UDP [nucleus] | several | - | CMPK1 | -
(No1) | dCDP [nucleus] + UDP [nucleus] + 1.4775e-06 prot_P30085 [extracellular] → dCMP [nucleus] + UTP [nucleus] | several | - | CMPK1 | -
(reversible) (No1) | ATP [nucleus] + dCMP [nucleus] + 3.8052e-06 prot_P30085 [extracellular] → ADP [nucleus] + dCDP [nucleus] | several | - | CMPK1 | -
(No1) | ADP [nucleus] + dCDP [nucleus] + 1.4775e-06 prot_P30085 [extracellular] → ATP [nucleus] + dCMP [nucleus] | several | - | CMPK1 | -
(reversible) (No1) | dCMP [nucleus] + GTP [nucleus] + 3.8052e-06 prot_P30085 [extracellular] → dCDP [nucleus] + GDP [nucleus] | several | - | CMPK1 | -
(No1) | dCDP [nucleus] + GDP [nucleus] + 7.3099e-06 prot_P30085 [extracellular] → dCMP [nucleus] + GTP [nucleus] | several | - | CMPK1 | -

Subsystem: Nucleotide metabolism